One subsystem of iGC535_Chlorobenzene (abzuniga22/gem3), a genome-scale metabolic model of Nitrosomonas europaea: 5 reactions and 4 genes.

1. Glucosamine-1-phosphate N-acetyltransferase, EC 2.3.1.157, 2.3.1.4
   Acetyl-CoA + D-Glucosamine 1-phosphate → N-Acetyl-D-glucosamine 1-phosphate + Coenzyme A + H+  (cytosol)
   Genes: ALW85_RS01080

2. UDP-N-acetylglucosamine diphosphorylase, EC 2.7.7.23
   N-Acetyl-D-glucosamine 1-phosphate + H+ + UTP → Diphosphate + UDP-N-acetyl-D-glucosamine  (cytosol)
   Genes: ALW85_RS01080

3. UDP-N-acetylglucosamine 2-epimerase, EC 5.1.3.14
   UDP-N-acetyl-D-glucosamine ⇌ UDP-N-acetyl-D-mannosamine  (cytosol)
   Genes: (ALW85_RS02565) or (ALW85_RS11750)

4. UDP-N-acetyl-D-glucosamine 2-epimerase (Hydrolysis), EC 3.2.1.183, 5.1.3.14, 5.1.3.7
   H2O + UDP-N-acetyl-D-glucosamine ⇌ N-Acetyl-D-mannosamine + H+ + UDP  (cytosol)
   Genes: (ALW85_RS02565) or (ALW85_RS11750)

5. UDPglucose 6-dehydrogenase, EC 1.1.1.22
   H2O + 2 Nicotinamide adenine dinucleotide + UDPglucose → 3 H+ + 2 Nicotinamide adenine dinucleotide - reduced + UDP-D-glucuronate  (cytosol)
   Genes: ALW85_RS07015

Subsystem: Amino sugar and nucleotide sugar metabolism